AGORA 1.03 Sutterella wadsworthensis 3_1_45B: CoA synthesis
Organism: Sutterella wadsworthensis 3_1_45B
7 reactions and 3 genes.

reaction | equation | compartment | EC | gene rule | PMID
acyl-carrier protein synthase | apoprotein + Coenzyme A → acyl carrier protein + proton + adenosine 3,5-bismonophosphate(4-) | cytosol | 2.7.8.7 | - | -
Pantothenate Kinase | ATP + (R)-Pantothenate → D-4-Phosphopantothenate + ADP + proton | cytosol | 2.7.1.33 | - | -
Phosphopantothenate-Cysteine Ligase | D-4-Phosphopantothenate + ATP + L-cysteine → N-((R)-4-Phosphopantothenoyl)-L-cysteine + AMP + proton + Diphosphate | cytosol | 6.3.2, 6.3.2.5 | 742821.3.peg.1626 | -
Phosphopantothenoylcysteine Decarboxylase | N-((R)-4-Phosphopantothenoyl)-L-cysteine + proton → carbon dioxide + Pantetheine 4-phosphate | cytosol | 4.1.1.36 | 742821.3.peg.1626 | -
Phosphopantetheine Adenylyltransferase (Ec 2.7.7.3) | ATP + proton + Pantetheine 4-phosphate → Dephospho-CoA + Diphosphate | cytosol | - | 742821.3.peg.382 | -
Dephospho Coenzyme A Kinase | ATP + Dephospho-CoA → ADP + Coenzyme A + proton | cytosol | 2.7.1.24 | 742821.3.peg.1443 | -
(R)-4-Phosphopantothenate:L-Cysteine Ligase Ec:6.3.2.5 | D-4-Phosphopantothenate + CTP + L-cysteine → N-((R)-4-Phosphopantothenoyl)-L-cysteine + CMP + proton + Diphosphate | cytosol | - | 742821.3.peg.1626 | -

Genes: 742821.3.peg.1443, 742821.3.peg.1626, 742821.3.peg.382